Nitrosomonas_europaea_ATCC_19718_SEED_model (yw595/SEED): TCA Cycle
Organism: Nitrosomonas europaea ATCC 19718
13 reactions and 12 genes.

reaction | equation | compartment | EC | gene rule | PMID
rxn00248: (S)-malate:NAD+ oxidoreductase | NAD + L-Malate <-> NADH + Oxaloacetate + H+ | cytosol | 1.1.1.299, 1.1.1.37 | peg.746 | -
rxn00256: Citrate oxaloacetate-lyase ((pro-3S)-CH2COO- -> acetyl-CoA) | H2O + Acetyl-CoA + Oxaloacetate -> CoA + H+ + Citrate | cytosol | 2.3.3.3 | peg.2267 | -
rxn00973: citrate hydro-lyase | Citrate <-> Isocitrate | cytosol | 4.2.1.3 | peg.974 | -
rxn01387: Isocitrate:NADP+ oxidoreductase (decarboxylating) | NADP + Isocitrate <-> NADPH + H+ + Oxalosuccinate | cytosol | 1.1.1.42 | peg.1661 | -
rxn00199: Oxalosuccinate:NADP+ oxidoreductase (decarboxylating) | H+ + Oxalosuccinate -> CO2 + 2-Oxoglutarate | cytosol | 1.1.1.42 | peg.1661 | -
rxn00441: 2-Oxoglutarate:Thiamin diphosphate 2-oxidoreductase(decarboxylating | 2-Oxoglutarate + TPP + H+ -> CO2 + 3-Carboxy-1-hydroxypropyl-ThPP | cytosol | 1.2.4.2 | peg.2268 | -
rxn02376: 3-Carboxy-1-hydroxypropyl-ThPP:lipoamde | Lipoamide + 3-Carboxy-1-hydroxypropyl-ThPP <-> TPP + S-Succinyldihydrolipoamide | cytosol | 1.2.4.2 | peg.2268 | -
rxn01872: succinyl-CoA:enzyme N6-(dihydrolipoyl)lysine S-succinyltransferase | Succinyl-CoA + Dihydrolipoamide <-> CoA + S-Succinyldihydrolipoamide | cytosol | 2.3.1.61 | peg.2269 | -
rxn01388: isocitrate hydro-lyase | Isocitrate <-> H2O + cis-Aconitate | cytosol | 4.2.1.3 | peg.974 | -
rxn00974: citrate hydro-lyase | Citrate <-> H2O + cis-Aconitate | cytosol | 4.2.1.3 | peg.974 | -
rxn00799: (S)-Malate hydro-lyase | L-Malate <-> H2O + Fumarate | cytosol | 4.2.1.2 | peg.2185 | -
rxn00285: Succinate:CoA ligase (ADP-forming) | ATP + CoA + Succinate <-> ADP + Phosphate + Succinyl-CoA | cytosol | 6.2.1.5 | peg.50 and peg.51 | -
rxn01241: Dihydrolipoamide:NAD+ oxidoreductase | NAD + Dihydrolipoamide <-> NADH + H+ + Lipoamide | cytosol | 1.8.1.4 | (peg.2060) or (peg.2215) or (peg.747) | -